myb71 (jotech/gapseq): methylgallate degradation
Organism: an organism or community that the file does not name
4 reactions and 4 genes.

1. oxaloacetate carboxy-lyase (pyruvate-forming), EC 1.1.1.40
   H+ + Oxaloacetate => CO2 + Pyruvate  (cytosol)
   Genes: MYb71_1_1418 or MYb71_1_156 or MYb71_1_2306 or MYb71_2_551
   KEGG R00217; MetaNetX MNXR102097

2. D-4-Hydroxy-2-oxoglutarate glyoxylate-lyase, EC 4.1.1.112
   (2R)-2-hydroxy-4-oxopentanedioate <=> Pyruvate + Glyoxalate  (cytosol)
   Genes: MYb71_1_2306 or MYb71_2_551

3. 2-Hydroxyethylenedicarboxylate carboxy-lyase (pyruvate-forming), EC 4.1.1.112
   H+ + enol-Oxaloacetate => CO2 + Pyruvate  (cytosol)
   Genes: MYb71_1_2306 or MYb71_2_551
   KEGG R00217; MetaNetX MNXR102097

4. methyloxaloacetate carboxy-lyase (2-oxobutanoate-forming), EC 4.1.1.112
   H+ + Methyloxaloacetate => CO2 + 2-Oxobutyrate  (cytosol)
   Genes: MYb71_1_2306 or MYb71_2_551
   KEGG R00995; MetaNetX MNXR106780